AGORA2 Escherichia coli 5412: Fatty acid synthesis
Organism: Escherichia coli 5412
132 reactions and 14 genes.

- 10-methyl-trans-undec-2-enoyl-ACP + H+ + NADH → 10-methyl-undecanoyl-ACP + NAD+ in the cytosol. 10-methyl-trans-undec-2-enoyl-ACPNAD+ oxidoreductase (A-specific) (EC 1.3.1.9), encoded by EC5412_RS16340.
- 10-methyl-undecanoyl-ACP + H+ + Malonyl-[acyl-carrier protein] → 12-methyl-3-oxo-tridecanoyl-ACP + acyl carrier protein + CO2 in the cytosol. 10-methyl-undecanoyl-ACPmalonyl-[acyl-carrier-protein] C-acyltransferase (decarboxylating) (EC 2.3.1.41), encoded by (EC5412_RS18740 or EC5412_RS18385) and EC5412_RS18405.
- 12-methyl-3-oxo-tridecanoyl-ACP + H+ + NADPH ⇌ 12-methyl-3-hydroxy-tridecanoyl-ACP + NADP+ in the cytosol. 12-methyl-3-oxo-tridecanoyl-ACPNADP+ oxidoreductase (EC 1.1.1.100), encoded by EC5412_RS18395 or EC5412_RS18760.
- acyl carrier protein + CO2 + H2O + Myristoyl-ACP (n-C14:0ACP) + 2 NADP+ → Dodecanoyl-ACP (n-C12:0ACP) + 3 H+ + Malonyl-[acyl-carrier protein] + 2 NADPH in the cytosol. Fatty-acyl-ACP synthase (n-C14:0ACP), reversed, no gene assigned.
- Dodecanoyl-ACP (n-C12:0ACP) + H+ + Malonyl-[acyl-carrier protein] → 3-Oxotetradecanoyl-[acyl-carrier protein] + acyl carrier protein + CO2 in the cytosol. 3-oxoacyl-[acyl-carrier-protein] synthase (n-C14:0) (EC 2.3.1.41), encoded by (EC5412_RS18405 and (EC5412_RS18740 or EC5412_RS18385)) or EC5412_RS10635.
- 3-Oxotetradecanoyl-[acyl-carrier protein] + H+ + NADPH ⇌ (R)-3-Hydroxytetradecanoyl-[acyl-carrier protein] + NADP+ in the cytosol. 3-oxoacyl-[acyl-carrier-protein] reductase (n-C14:0) (EC 1.1.1.100), encoded by EC5412_RS18395 or EC5412_RS18760.
- (R)-3-Hydroxytetradecanoyl-[acyl-carrier protein] → H2O + trans-Tetradec-2-enoyl-[acyl-carrier protein] in the cytosol. 3-hydroxyacyl-[acyl-carrier-protein] dehydratase (n-C14:0) (EC 4.2.1.59), no gene assigned.
- H+ + NADH + trans-Tetradec-2-enoyl-[acyl-carrier protein] → Myristoyl-ACP (n-C14:0ACP) + NAD+ in the cytosol. enoyl-[acyl-carrier-protein] reductase (NADH) (n-C14:0) (EC 1.3.1.9), encoded by EC5412_RS16340.
- H+ + Malonyl-[acyl-carrier protein] + Myristoyl-ACP (n-C14:0ACP) → 3-Oxohexadecanoyl-[acyl-carrier protein] + acyl carrier protein + CO2 in the cytosol. 3-oxoacyl-[acyl-carrier-protein] synthase (n-C16:0) (EC 2.3.1.41), encoded by ((EC5412_RS18385 or EC5412_RS18740) and EC5412_RS18405) or EC5412_RS10635.
- 3-Oxohexadecanoyl-[acyl-carrier protein] + H+ + NADPH ⇌ R-3-hydroxypalmitoyl-[acyl-carrier protein] + NADP+ in the cytosol. 3-oxoacyl-[acyl-carrier-protein] reductase (n-C16:0) (EC 1.1.1.100), encoded by EC5412_RS18395 or EC5412_RS18760.
- R-3-hydroxypalmitoyl-[acyl-carrier protein] → H2O + trans-Hexadec-2-enoyl-[acyl-carrier protein] in the cytosol. 3-hydroxyacyl-[acyl-carrier-protein] dehydratase (n-C16:0) (EC 4.2.1.59), no gene assigned.
- H+ + NADH + trans-Hexadec-2-enoyl-[acyl-carrier protein] → NAD+ + Palmitoyl-ACP (n-C16:0ACP) in the cytosol. enoyl-[acyl-carrier-protein] reductase (NADH) (n-C16:0) (EC 1.3.1.9), encoded by EC5412_RS16340.
- H+ + Malonyl-[acyl-carrier protein] + Palmitoyl-ACP (n-C16:0ACP) → 3-Oxooctadecanoyl-[acyl-carrier protein] + acyl carrier protein + CO2 in the cytosol. 3-oxoacyl-[acyl-carrier-protein] synthase (n-C18:0) (EC 2.3.1.41), encoded by EC5412_RS18405 and (EC5412_RS18385 or EC5412_RS18740).
- 3-Oxooctadecanoyl-[acyl-carrier protein] + H+ + NADPH ⇌ (R)-3-Hydroxyoctadecanoyl-[acyl-carrier protein] + NADP+ in the cytosol. 3-oxoacyl-[acyl-carrier-protein] reductase (n-C18:0) (EC 1.1.1.100), encoded by EC5412_RS18760 or EC5412_RS18395.
- (R)-3-Hydroxyoctadecanoyl-[acyl-carrier protein] → H2O + trans-octadec-2-enoyl-[acyl-carrier protein] in the cytosol. 3-hydroxyacyl-[acyl-carrier-protein] dehydratase (n-C18:0) (EC 4.2.1.59), no gene assigned.
- H+ + NADH + trans-octadec-2-enoyl-[acyl-carrier protein] → NAD+ + Octadecanoyl-ACP (n-C18:0ACP) in the cytosol. enoyl-[acyl-carrier-protein] reductase (NADH) (n-C18:0) (EC 1.3.1.9), encoded by EC5412_RS16340.
- H+ + Malonyl-[acyl-carrier protein] + Octanoyl-ACP (n-C8:0ACP) → 3-Oxodecanoyl-[acyl-carrier protein] + acyl carrier protein + CO2 in the cytosol. 3-oxoacyl-[acyl-carrier-protein] synthase (n-C10:0) (EC 2.3.1.41), encoded by ((EC5412_RS18385 or EC5412_RS18740) and EC5412_RS18405) or EC5412_RS10635.
- 3-Oxodecanoyl-[acyl-carrier protein] + H+ + NADPH ⇌ (R)-3-Hydroxydecanoyl-[acyl-carrier protein] + NADP+ in the cytosol. 3-oxoacyl-[acyl-carrier-protein] reductase (n-C10:0) (EC 1.1.1.100), encoded by EC5412_RS18395 or EC5412_RS18760.
- (R)-3-Hydroxydecanoyl-[acyl-carrier protein] → H2O + trans-Dec-2-enoyl-[acyl-carrier protein] in the cytosol. 3-hydroxyacyl-[acyl-carrier-protein] dehydratase (n-C10:0) (EC 4.2.1.59), no gene assigned.
- H+ + NADH + trans-Dec-2-enoyl-[acyl-carrier protein] → Decanoyl-ACP (n-C10:0ACP) + NAD+ in the cytosol. enoyl-[acyl-carrier-protein] reductase (NADH) (n-C10:0) (EC 1.3.1.9), encoded by EC5412_RS16340.
- Decanoyl-ACP (n-C10:0ACP) + H+ + Malonyl-[acyl-carrier protein] → 3-Oxododecanoyl-[acyl-carrier protein] + acyl carrier protein + CO2 in the cytosol. 3-oxoacyl-[acyl-carrier-protein] synthase (n-C12:0) (EC 2.3.1.41), encoded by (EC5412_RS18405 and (EC5412_RS18385 or EC5412_RS18740)) or EC5412_RS10635.
- 3-Oxododecanoyl-[acyl-carrier protein] + H+ + NADPH ⇌ (R)-3-Hydroxydodecanoyl-[acyl-carrier protein] + NADP+ in the cytosol. 3-oxoacyl-[acyl-carrier-protein] reductase (n-C12:0) (EC 1.1.1.100), encoded by EC5412_RS18395 or EC5412_RS18760.
- (R)-3-Hydroxydodecanoyl-[acyl-carrier protein] → H2O + trans-Dodec-2-enoyl-[acyl-carrier protein] in the cytosol. 3-hydroxyacyl-[acyl-carrier-protein] dehydratase (n-C12:0) (EC 4.2.1.59), no gene assigned.
- H+ + NADH + trans-Dodec-2-enoyl-[acyl-carrier protein] → Dodecanoyl-ACP (n-C12:0ACP) + NAD+ in the cytosol. enoyl-[acyl-carrier-protein] reductase (NADH) (n-C12:0) (EC 1.3.1.9), encoded by EC5412_RS16340.
- 10-methyl-dodecanoyl-ACP + H+ + Malonyl-[acyl-carrier protein] → 12-methyl-3-oxo-tetra-decanoyl-ACP + acyl carrier protein + CO2 in the cytosol. 10-methyl-dodecanoyl-ACPmalonyl-[acyl-carrier-protein] C-acyltransferase (decarboxylating) (EC 2.3.1.41), encoded by EC5412_RS18405 and (EC5412_RS18385 or EC5412_RS18740).
- 12-methyl-3-oxo-tetra-decanoyl-ACP + H+ + NADPH ⇌ 12-methyl-3-hydroxy-tetra-decanoyl-ACP + NADP+ in the cytosol. 12-methyl-3-oxo-tetra-decanoyl-ACPNADP+ oxidoreductase (EC 1.1.1.100), encoded by EC5412_RS18760 or EC5412_RS18395.
- 12-methyl-3-hydroxy-tetra-decanoyl-ACP → 12-methyl-trans-tetra-dec-2-enoyl-ACP + H2O in the cytosol. 12-methyl-3-hydroxy-tetra-decanoyl-ACP hydro-lyase (EC 4.2.1.59), no gene assigned.
- 12-methyl-trans-tetra-dec-2-enoyl-ACP + H+ + NADH → 12-methyl-tetra-decanoyl-ACP + NAD+ in the cytosol. 12-methyl-trans-tetra-dec-2-enoyl-ACPNAD+ oxidoreductase (A-specific) (EC 1.3.1.9), encoded by EC5412_RS16340.
- 12-methyl-tetra-decanoyl-ACP + H+ + Malonyl-[acyl-carrier protein] → 14-methyl-3-oxo-hexa-decanoyl-ACP + acyl carrier protein + CO2 in the cytosol. 12-methyl-tetra-decanoyl-ACPmalonyl-[acyl-carrier-protein] C-acyltransferase (decarboxylating) (EC 2.3.1.41), encoded by EC5412_RS18405 and (EC5412_RS18740 or EC5412_RS18385).
- 14-methyl-3-oxo-hexa-decanoyl-ACP + H+ + NADPH ⇌ 14-methyl-3-hydroxy-hexa-decanoyl-ACP + NADP+ in the cytosol. 14-methyl-3-oxo-hexa-decanoyl-ACPNADP+ oxidoreductase (EC 1.1.1.100), encoded by EC5412_RS18760 or EC5412_RS18395.
- 14-methyl-3-hydroxy-hexa-decanoyl-ACP → 14-methyl-trans-hexa-dec-2-enoyl-ACP + H2O in the cytosol. 14-methyl-3-hydroxy-hexa-decanoyl-ACP hydro-lyase (EC 4.2.1.59), no gene assigned.
- 14-methyl-trans-hexa-dec-2-enoyl-ACP + H+ + NADH → 14-methyl-hexa-decanoyl-ACP + NAD+ in the cytosol. 14-methyl-trans-hexa-dec-2-enoyl-ACPNAD+ oxidoreductase (A-specific) (EC 1.3.1.9), encoded by EC5412_RS16340.
- 11-methyl-dodecanoyl-ACP + H+ + Malonyl-[acyl-carrier protein] → 13-methyl-3-oxo-tetra-decanoyl-ACP + acyl carrier protein + CO2 in the cytosol. 11-methyl-dodecanoyl-ACPmalonyl-[acyl-carrier-protein] C-acyltransferase (decarboxylating) (EC 2.3.1.41), encoded by EC5412_RS18405 and (EC5412_RS18385 or EC5412_RS18740).
- 13-methyl-3-oxo-tetra-decanoyl-ACP + H+ + NADPH ⇌ 13-methyl-3-hydroxy-tetra-decanoyl-ACP + NADP+ in the cytosol. 13-methyl-3-oxo-tetra-decanoyl-ACPNADP+ oxidoreductase (EC 1.1.1.100), encoded by EC5412_RS18395 or EC5412_RS18760.
- 13-methyl-3-hydroxy-tetra-decanoyl-ACP → 13-methyl-trans-tetra-dec-2-enoyl-ACP + H2O in the cytosol. 13-methyl-3-hydroxy-tetra-decanoyl-ACP hydro-lyase (EC 4.2.1.59), no gene assigned.
- 13-methyl-trans-tetra-dec-2-enoyl-ACP + H+ + NADH → 13-methyl-tetra-decanoyl-ACP + NAD+ in the cytosol. 13-methyl-trans-tetra-dec-2-enoyl-ACPNAD+ oxidoreductase (A-specific) (EC 1.3.1.9), encoded by EC5412_RS16340.
- 13-methyl-tetra-decanoyl-ACP + H+ + Malonyl-[acyl-carrier protein] → 15-methyl-3-oxo-hexa-decanoyl-ACP + acyl carrier protein + CO2 in the cytosol. 13-methyl-tetra-decanoyl-ACPmalonyl-[acyl-carrier-protein] C-acyltransferase (decarboxylating) (EC 2.3.1.41), encoded by EC5412_RS18405 and (EC5412_RS18385 or EC5412_RS18740).
- 15-methyl-3-oxo-hexa-decanoyl-ACP + H+ + NADPH ⇌ 15-methyl-3-hydroxy-hexa-decanoyl-ACP + NADP+ in the cytosol. 15-methyl-3-oxo-hexa-decanoyl-ACPNADP+ oxidoreductase (EC 1.1.1.100), encoded by EC5412_RS18760 or EC5412_RS18395.
- 15-methyl-3-hydroxy-hexa-decanoyl-ACP → 15-methyl-trans-hexa-dec-2-enoyl-ACP + H2O in the cytosol. 15-methyl-3-hydroxy-hexa-decanoyl-ACP hydro-lyase (EC 4.2.1.59), no gene assigned.
- 15-methyl-trans-hexa-dec-2-enoyl-ACP + H+ + NADH → 15-methyl-hexa-decanoyl-ACP + NAD+ in the cytosol. 15-methyl-trans-hexa-dec-2-enoyl-ACPNAD+ oxidoreductase (A-specific) (EC 1.3.1.9), encoded by EC5412_RS16340.
- 12-methyl-tridecanoyl-ACP + H+ + Malonyl-[acyl-carrier protein] → 14-methyl-3-oxo-pentadecanoyl-ACP + acyl carrier protein + CO2 in the cytosol. 12-methyl-tridecanoyl-ACPmalonyl-[acyl-carrier-protein] C-acyltransferase (decarboxylating) (EC 2.3.1.41), encoded by (EC5412_RS18385 or EC5412_RS18740) and EC5412_RS18405.
- 14-methyl-3-oxo-pentadecanoyl-ACP + H+ + NADPH ⇌ 14-methyl-3-hydroxy-pentadecanoyl-ACP + NADP+ in the cytosol. 14-methyl-3-oxo-pentadecanoyl-ACPNADP+ oxidoreductase (EC 1.1.1.100), encoded by EC5412_RS18760 or EC5412_RS18395.
- 2-methylpropionyl-ACP,isobutyryl-ACP + H+ + Malonyl-[acyl-carrier protein] → 4-methyl-3-oxo-pentanoyl-ACP + acyl carrier protein + CO2 in the cytosol. 2-methylpropionyl-ACPmalonyl-[acyl-carrier-protein] C-acyltransferase (decarboxylating) (EC 2.3.1.41), encoded by (EC5412_RS18385 or EC5412_RS18740) and EC5412_RS18405.
- 4-methyl-3-oxo-pentanoyl-ACP + H+ + NADPH ⇌ 4-methyl-3-hydroxy-pentanoyl-ACP + NADP+ in the cytosol. 4-methyl-3-oxo-pentanoyl-ACPNADP+ oxidoreductase (EC 1.1.1.100), encoded by EC5412_RS18760 or EC5412_RS18395.
- 3-methylbutanoyl-ACP,isovaleryl-ACP + H+ + Malonyl-[acyl-carrier protein] → 5-methyl-3-oxo-hexanoyl-ACP + acyl carrier protein + CO2 in the cytosol. 3-methylbutanoyl-ACPmalonyl-[acyl-carrier-protein] C-acyltransferase (decarboxylating) (EC 2.3.1.41), encoded by EC5412_RS18405 and (EC5412_RS18740 or EC5412_RS18385).
- 5-methyl-3-oxo-hexanoyl-ACP + H+ + NADPH ⇌ 5-methyl-3-hydroxy-hexanoyl-ACP + NADP+ in the cytosol. 5-methyl-3-oxo-hexanoyl-ACPNADP+ oxidoreductase (EC 1.1.1.100), encoded by EC5412_RS18760 or EC5412_RS18395.
- 5-methyl-3-hydroxy-hexanoyl-ACP → 5-methyl-trans-hex-2-enoyl-ACP + H2O in the cytosol. 5-methyl-3-hydroxy-hexanoyl-ACP hydro-lyase (EC 4.2.1.59), no gene assigned.
- 5-methyl-trans-hex-2-enoyl-ACP + H+ + NADH → 5-methyl-hexanoyl-ACP + NAD+ in the cytosol. 5-methyl-trans-hex-2-enoyl-ACPNAD+ oxidoreductase (A-specific) (EC 1.3.1.9), encoded by EC5412_RS16340.
- 5-methyl-hexanoyl-ACP + H+ + Malonyl-[acyl-carrier protein] → 7-methyl-3-oxo-octanoyl-ACP + acyl carrier protein + CO2 in the cytosol. 5-methyl-hexanoyl-ACPmalonyl-[acyl-carrier-protein] C-acyltransferase (decarboxylating) (EC 2.3.1.41), encoded by (EC5412_RS18385 or EC5412_RS18740) and EC5412_RS18405.
- 7-methyl-3-oxo-octanoyl-ACP + H+ + NADPH ⇌ 7-methyl-3-hydroxy-octanoyl-ACP + NADP+ in the cytosol. 7-methyl-3-oxo-octanoyl-ACPNADP+ oxidoreductase (EC 1.1.1.100), encoded by EC5412_RS18395 or EC5412_RS18760.
- 7-methyl-3-hydroxy-octanoyl-ACP → 7-methyl-trans-oct-2-enoyl-ACP + H2O in the cytosol. 7-methyl-3-hydroxy-octanoyl-ACP hydro-lyase (EC 4.2.1.59), no gene assigned.
- 7-methyl-trans-oct-2-enoyl-ACP + H+ + NADH → 7-methyl-octanoyl-ACP + NAD+ in the cytosol. 7-methyl-trans-oct-2-enoyl-ACPNAD+ oxidoreductase (A-specific) (EC 1.3.1.9), encoded by EC5412_RS16340.
- 7-methyl-octanoyl-ACP + H+ + Malonyl-[acyl-carrier protein] → 9-methyl-3-oxo-decanoyl-ACP + acyl carrier protein + CO2 in the cytosol. 7-methyl-octanoyl-ACPmalonyl-[acyl-carrier-protein] C-acyltransferase (decarboxylating) (EC 2.3.1.41), encoded by (EC5412_RS18740 or EC5412_RS18385) and EC5412_RS18405.
- 9-methyl-3-oxo-decanoyl-ACP + H+ + NADPH ⇌ 9-methyl-3-hydroxy-decanoyl-ACP + NADP+ in the cytosol. 9-methyl-3-oxo-decanoyl-ACPNADP+ oxidoreductase (EC 1.1.1.100), encoded by EC5412_RS18760 or EC5412_RS18395.
- 9-methyl-3-hydroxy-decanoyl-ACP → 9-methyl-trans-dec-2-enoyl-ACP + H2O in the cytosol. 9-methyl-3-hydroxy-decanoyl-ACP hydro-lyase (EC 4.2.1.59), no gene assigned.
- 9-methyl-trans-dec-2-enoyl-ACP + H+ + NADH → 9-methyl-decanoyl-ACP + NAD+ in the cytosol. 9-methyl-trans-dec-2-enoyl-ACPNAD+ oxidoreductase (A-specific) (EC 1.3.1.9), encoded by EC5412_RS16340.
- 9-methyl-decanoyl-ACP + H+ + Malonyl-[acyl-carrier protein] → 11-methyl-3-oxo-dodecanoyl-ACP + acyl carrier protein + CO2 in the cytosol. 9-methyl-decanoyl-ACPmalonyl-[acyl-carrier-protein] C-acyltransferase (decarboxylating) (EC 2.3.1.41), encoded by EC5412_RS18405 and (EC5412_RS18385 or EC5412_RS18740).
- 11-methyl-3-oxo-dodecanoyl-ACP + H+ + NADPH ⇌ 11-methyl-3-hydroxy-dodecanoyl-ACP + NADP+ in the cytosol. 11-methyl-3-oxo-dodecanoyl-ACPNADP+ oxidoreductase (EC 1.1.1.100), encoded by EC5412_RS18395 or EC5412_RS18760.
- 11-methyl-3-hydroxy-dodecanoyl-ACP → 11-methyl-trans-dodec-2-enoyl-ACP + H2O in the cytosol. 11-methyl-3-hydroxy-dodecanoyl-ACP hydro-lyase (EC 4.2.1.59), no gene assigned.
- 11-methyl-trans-dodec-2-enoyl-ACP + H+ + NADH → 11-methyl-dodecanoyl-ACP + NAD+ in the cytosol. 11-methyl-trans-dodec-2-enoyl-ACPNAD+ oxidoreductase (A-specific) (EC 1.3.1.9), encoded by EC5412_RS16340.
- 2-methylbutanoyl-ACP,2-methylbutyryl-ACP + H+ + Malonyl-[acyl-carrier protein] → 4-methyl-3-oxo-hexanoyl-ACP + acyl carrier protein + CO2 in the cytosol. 4-methyl-3-oxo-hexanoyl-ACPmalonyl-[acyl-carrier-protein] C-acyltransferase (decarboxylating) (EC 2.3.1.41), encoded by EC5412_RS18405 and (EC5412_RS18740 or EC5412_RS18385).
- 4-methyl-3-oxo-hexanoyl-ACP + H+ + NADPH ⇌ 4-methyl-3-hydroxy-hexanoyl-ACP + NADP+ in the cytosol. 4-methyl-3-oxo-hexanoyl-ACPNADP+ oxidoreductase (EC 1.1.1.100), encoded by EC5412_RS18760 or EC5412_RS18395.
- 4-methyl-3-hydroxy-hexanoyl-ACP → 4-methyl-trans-hex-2-enoyl-ACP + H2O in the cytosol. 4-methyl-3-hydroxy-hexanoyl-ACP hydro-lyase (EC 4.2.1.59), no gene assigned.
- 4-methyl-trans-hex-2-enoyl-ACP + H+ + NADH → 4-methyl-hexanoyl-ACP + NAD+ in the cytosol. 4-methyl-trans-hex-2-enoyl-ACPNAD+ oxidoreductase (A-specific) (EC 1.3.1.9), encoded by EC5412_RS16340.
- 4-methyl-hexanoyl-ACP + H+ + Malonyl-[acyl-carrier protein] → 6-methyl-3-oxo-octanoyl-ACP + acyl carrier protein + CO2 in the cytosol. 4-methyl-hexanoyl-ACPmalonyl-[acyl-carrier-protein] C-acyltransferase (decarboxylating) (EC 2.3.1.41), encoded by EC5412_RS18405 and (EC5412_RS18385 or EC5412_RS18740).
- 6-methyl-3-oxo-octanoyl-ACP + H+ + NADPH ⇌ 6-methyl-3-hydroxy-octanoyl-ACP + NADP+ in the cytosol. 6-methyl-3-oxo-octanoyl-ACPNADP+ oxidoreductase (EC 1.1.1.100), encoded by EC5412_RS18395 or EC5412_RS18760.
- 6-methyl-3-hydroxy-octanoyl-ACP → 6-methyl-trans-oct-2-enoyl-ACP + H2O in the cytosol. 6-methyl-3-hydroxy-octanoyl-ACP hydro-lyase (EC 4.2.1.59), no gene assigned.
- 6-methyl-trans-oct-2-enoyl-ACP + H+ + NADH → 6-methyl-octanoyl-ACP + NAD+ in the cytosol. 6-methyl-trans-oct-2-enoyl-ACPNAD+ oxidoreductase (A-specific) (EC 1.3.1.9), encoded by EC5412_RS16340.
- 6-methyl-octanoyl-ACP + H+ + Malonyl-[acyl-carrier protein] → 8-methyl-3-oxo-decanoyl-ACP + acyl carrier protein + CO2 in the cytosol. 6-methyl-octanoyl-ACPmalonyl-[acyl-carrier-protein] C-acyltransferase (decarboxylating) (EC 2.3.1.41), encoded by EC5412_RS18405 and (EC5412_RS18740 or EC5412_RS18385).
- 8-methyl-3-oxo-decanoyl-ACP + H+ + NADPH ⇌ 8-methyl-3-hydroxy-decanoyl-ACP + NADP+ in the cytosol. 8-methyl-3-oxo-decanoyl-ACPNADP+ oxidoreductase (EC 1.1.1.100), encoded by EC5412_RS18760 or EC5412_RS18395.
- 8-methyl-3-hydroxy-decanoyl-ACP → 8-methyl-trans-dec-2-enoyl-ACP + H2O in the cytosol. 8-methyl-3-hydroxy-decanoyl-ACP hydro-lyase (EC 4.2.1.59), no gene assigned.
- 8-methyl-trans-dec-2-enoyl-ACP + H+ + NADH → 8-methyl-decanoyl-ACP + NAD+ in the cytosol. 8-methyl-trans-dec-2-enoyl-ACPNAD+ oxidoreductase (A-specific) (EC 1.3.1.9), encoded by EC5412_RS16340.
- 8-methyl-decanoyl-ACP + H+ + Malonyl-[acyl-carrier protein] → 10-methyl-3-oxo-dodecanoyl-ACP + acyl carrier protein + CO2 in the cytosol. 8-methyl-decanoyl-ACPmalonyl-[acyl-carrier-protein] C-acyltransferase (decarboxylating) (EC 2.3.1.41), encoded by (EC5412_RS18385 or EC5412_RS18740) and EC5412_RS18405.
- 10-methyl-3-oxo-dodecanoyl-ACP + H+ + NADPH ⇌ 10-methyl-3-hydroxy-dodecanoyl-ACP + NADP+ in the cytosol. 10-methyl-3-oxo-dodecanoyl-ACPNADP+ oxidoreductase (EC 1.1.1.100), encoded by EC5412_RS18395 or EC5412_RS18760.
- 10-methyl-3-hydroxy-dodecanoyl-ACP → 10-methyl-trans-dodec-2-enoyl-ACP + H2O in the cytosol. 10-methyl-3-hydroxy-dodecanoyl-ACP hydro-lyase (EC 4.2.1.59), no gene assigned.
- 10-methyl-trans-dodec-2-enoyl-ACP + H+ + NADH → 10-methyl-dodecanoyl-ACP + NAD+ in the cytosol. 10-methyl-trans-dodec-2-enoyl-ACPNAD+ oxidoreductase (A-specific) (EC 1.3.1.9), encoded by EC5412_RS16340.
- 4-methyl-pentanoyl-ACP + H+ + Malonyl-[acyl-carrier protein] → 6-methyl-3-oxo-heptanoyl-ACP + acyl carrier protein + CO2 in the cytosol. 4-methyl-pentanoyl-ACPmalonyl-[acyl-carrier-protein] C-acyltransferase (decarboxylating) (EC 2.3.1.41), encoded by (EC5412_RS18740 or EC5412_RS18385) and EC5412_RS18405.
- 6-methyl-3-oxo-heptanoyl-ACP + H+ + NADPH ⇌ 6-methyl-3-hydroxy-heptanoyl-ACP + NADP+ in the cytosol. 6-methyl-3-oxo-heptanoyl-ACPNADP+ oxidoreductase (EC 1.1.1.100), encoded by EC5412_RS18760 or EC5412_RS18395.
- Butyryl-ACP (n-C4:0ACP) + H+ + Malonyl-[acyl-carrier protein] → 3-Oxohexanoyl-[acyl-carrier protein] + acyl carrier protein + CO2 in the cytosol. 3-oxoacyl-[acyl-carrier-protein] synthase (n-C6:0) (EC 2.3.1.41), encoded by (EC5412_RS18405 and (EC5412_RS18740 or EC5412_RS18385)) or EC5412_RS10635.
- 3-Oxohexanoyl-[acyl-carrier protein] + H+ + NADPH ⇌ (R)-3-Hydroxyhexanoyl-[acyl-carrier protein] + NADP+ in the cytosol. 3-oxoacyl-[acyl-carrier-protein] reductase (n-C6:0) (EC 1.1.1.100), encoded by EC5412_RS18760 or EC5412_RS18395.
- (R)-3-Hydroxyhexanoyl-[acyl-carrier protein] → H2O + trans-Hex-2-enoyl-[acyl-carrier protein] in the cytosol. 3-hydroxyacyl-[acyl-carrier-protein] dehydratase (n-C6:0) (EC 4.2.1.59), no gene assigned.
- H+ + NADH + trans-Hex-2-enoyl-[acyl-carrier protein] → Hexanoyl-ACP (n-C6:0ACP) + NAD+ in the cytosol. enoyl-[acyl-carrier-protein] reductase (NADH) (n-C6:0) (EC 1.3.1.9), encoded by EC5412_RS16340.
- H+ + Hexanoyl-ACP (n-C6:0ACP) + Malonyl-[acyl-carrier protein] → 3-Oxooctanoyl-[acyl-carrier protein] + acyl carrier protein + CO2 in the cytosol. 3-oxoacyl-[acyl-carrier-protein] synthase (n-C8:0) (EC 2.3.1.41), encoded by ((EC5412_RS18740 or EC5412_RS18385) and EC5412_RS18405) or EC5412_RS10635.
- 3-Oxooctanoyl-[acyl-carrier protein] + H+ + NADPH ⇌ (R)-3-Hydroxyoctanoyl-[acyl-carrier protein] + NADP+ in the cytosol. 3-oxoacyl-[acyl-carrier-protein] reductase (n-C8:0) (EC 1.1.1.100), encoded by EC5412_RS18760 or EC5412_RS18395.
- (R)-3-Hydroxyoctanoyl-[acyl-carrier protein] → H2O + trans-Oct-2-enoyl-[acyl-carrier protein] in the cytosol. 3-hydroxyacyl-[acyl-carrier-protein] dehydratase (n-C8:0) (EC 4.2.1.59), no gene assigned.
- H+ + NADH + trans-Oct-2-enoyl-[acyl-carrier protein] → NAD+ + Octanoyl-ACP (n-C8:0ACP) in the cytosol. enoyl-[acyl-carrier-protein] reductase (NADH) (n-C8:0) (EC 1.3.1.9), encoded by EC5412_RS16340.
- 6-methyl-heptanoyl-ACP + H+ + Malonyl-[acyl-carrier protein] → 8-methyl-3-oxo-nonanoyl-ACP + acyl carrier protein + CO2 in the cytosol. 6-methyl-heptanoyl-ACPmalonyl-[acyl-carrier-protein] C-acyltransferase (decarboxylating) (EC 2.3.1.41), encoded by EC5412_RS18405 and (EC5412_RS18385 or EC5412_RS18740).
- 8-methyl-3-oxo-nonanoyl-ACP + H+ + NADPH ⇌ 8-methyl-3-hydroxy-nonanoyl-ACP + NADP+ in the cytosol. 8-methyl-3-oxo-nonanoyl-ACPNADP+ oxidoreductase (EC 1.1.1.100), encoded by EC5412_RS18395 or EC5412_RS18760.
- 8-methyl-nonanoyl-ACP + H+ + Malonyl-[acyl-carrier protein] → 10-methyl-3-oxo-undecanoyl-ACP + acyl carrier protein + CO2 in the cytosol. 8-methyl-nonanoyl-ACPmalonyl-[acyl-carrier-protein] C-acyltransferase (decarboxylating) (EC 2.3.1.41), encoded by EC5412_RS18405 and (EC5412_RS18740 or EC5412_RS18385).
- 10-methyl-3-oxo-undecanoyl-ACP + H+ + NADPH ⇌ 10-methyl-3-hydroxy-undecanoyl-ACP + NADP+ in the cytosol. 10-methyl-3-oxo-undecanoyl-ACPNADP+ oxidoreductase (EC 1.1.1.100), encoded by EC5412_RS18760 or EC5412_RS18395.
- Acetyl-ACP + H+ + Malonyl-[acyl-carrier protein] → acyl carrier protein + Acetoacetyl-ACP + CO2 in the cytosol. beta-ketoacyl-ACP synthase (EC 2.3.1.41), encoded by (EC5412_RS18405 and (EC5412_RS18740 or EC5412_RS18385)) or EC5412_RS10635.
- Acetoacetyl-ACP + H+ + NADPH ⇌ (3R)-3-Hydroxyacyl-[acyl-carrier protein] + NADP+ in the cytosol. 3-oxoacyl-[acyl-carrier-protein] reductase (n-C4:0) (EC 1.1.1.100), encoded by EC5412_RS18760 or EC5412_RS18395.
- (3R)-3-Hydroxyacyl-[acyl-carrier protein] → But-2-enoyl-[acyl-carrier protein] + H2O in the cytosol. 3-hydroxyacyl-[acyl-carrier-protein] dehydratase (n-C4:0) (EC 4.2.1.59), no gene assigned.
- But-2-enoyl-[acyl-carrier protein] + H+ + NADH → Butyryl-ACP (n-C4:0ACP) + NAD+ in the cytosol. enoyl-[acyl-carrier-protein] reductase (NADH) (n-C4:0) (EC 1.3.1.9), encoded by EC5412_RS16340.
- 12-methyl-trans-tridec-2-enoyl-ACP + H+ + NADH → 12-methyl-tridecanoyl-ACP + NAD+ in the cytosol. 12-methyl-trans-tridec-2-enoyl-ACPNAD+ oxidoreductase (A-specific) (EC 1.3.1.9), encoded by EC5412_RS16340.
- 14-methyl-trans-pentadec-2-enoyl-ACP + H+ + NADH → 14-methyl-pentadecanoyl-ACP + NAD+ in the cytosol. 14-methyl-trans-pentadec-2-enoyl-ACPNAD+ oxidoreductase (A-specific) (EC 1.3.1.9), encoded by EC5412_RS16340.
- 4-methyl-trans-pent-2-enoyl-ACP + H+ + NADH → 4-methyl-pentanoyl-ACP + NAD+ in the cytosol. 4-methyl-trans-pent-2-enoyl-ACPNAD+ oxidoreductase (A-specific) (EC 1.3.1.9), encoded by EC5412_RS16340.
- 6-methyl-trans-hept-2-enoyl-ACP + H+ + NADH → 6-methyl-heptanoyl-ACP + NAD+ in the cytosol. 6-methyl-trans-hept-2-enoyl-ACPNAD+ oxidoreductase (A-specific) (EC 1.3.1.9), encoded by EC5412_RS16340.
- 8-methyl-trans-non-2-enoyl-ACP + H+ + NADH → 8-methyl-nonanoyl-ACP + NAD+ in the cytosol. 8-methyl-trans-non-2-enoyl-ACPNAD+ oxidoreductase (A-specific) (EC 1.3.1.9), encoded by EC5412_RS16340.
- 2-Methylprop-2-enoyl-CoA + H2O → (S)-3-Hydroxyisobutyryl-CoA in the cytosol. 3-hydroxyacyl-CoA dehydratase (3-hydroxyisobutyryl-CoA) (EC 4.2.1.17), encoded by EC5412_RS03095 or EC5412_RS10565.
- 2-methylcrotonoyl-CoA(4-) + H2O ⇌ (2S,3S)-3-hydroxy-2-methylbutanoyl-CoA(4-) in the cytosol. 2-Methylprop-2-enoyl-CoA (2-Methylbut-2-enoyl-CoA) (EC 4.2.1.17), encoded by EC5412_RS10565 or EC5412_RS03095.
- (2S,3S)-3-hydroxy-2-methylbutanoyl-CoA(4-) + NAD+ ⇌ 2-methylacetoacetyl-CoA(4-) + H+ + NADH in the cytosol. 3-hydroxyacyl-CoA dehydrogenase (2-Methylacetoacetyl-CoA) (EC 1.1.1.35), encoded by ((EC5412_RS10565 or EC5412_RS03095) and unknown gene) or (EC5412_RS10565 or EC5412_RS03095).
- ATP + CoA + tetradecanoate (n-C14:0) → AMP + Diphosphate + Tetradecanoyl-CoA (n-C14:0CoA) in the cytosol. Fatty-Acid- Coenzyme A Ligase (Tetradecanoate) (EC 6.2.1.3), encoded by WP_000954307.1 or EC5412_RS13900.
- ATP + CoA + Hexadecanoate (n-C16:0) → AMP + Palmitoyl-CoA (n-C16:0CoA) + Diphosphate in the cytosol. C160 Fatty Acid Activation (EC 6.2.1.3), encoded by WP_000954307.1 or EC5412_RS13900.
- ATP + CoA + Hexadecenoate (n-C16:1) ⇌ AMP + Hexadecenoyl-CoA (n-C16:1CoA) + Diphosphate in the cytosol. Fatty-Acid- Coenzyme A Ligase (Hexadecenoate), encoded by EC5412_RS13900 or WP_000954307.1.
- ATP + CoA + octadecanoate (n-C18:0) → AMP + Diphosphate + Stearoyl-CoA (n-C18:0CoA) in the cytosol. C180 Fatty Acid Activation (EC 6.2.1.3), encoded by WP_000954307.1 or EC5412_RS13900.
- ATP + CoA + octadecenoate (n-C18:1) → AMP + Octadecenoyl-CoA (n-C18:1CoA) + Diphosphate in the cytosol. C181 Fatty Acid Activation (EC 6.2.1.3), encoded by EC5412_RS13900 or WP_000954307.1.
- ATP + CoA + Fatty acid (Anteiso-C15:0) ⇌ fa4coa,Anteiso-C15:0 CoA Anteisopentadecanoyl-CoA + AMP + Diphosphate in the cytosol. fatty-acid--CoA ligase (ANTEISO15) (EC 6.2.1.3), encoded by WP_000954307.1 or EC5412_RS13900.
- ATP + CoA + Fatty acid (Anteiso-C17:0) ⇌ fa12coa,Anteiso-C17:0 CoA Anteisoheptadecanoyl-CoA + AMP + Diphosphate in the cytosol. fatty-acid--CoA ligase (ANTEISO17) (EC 6.2.1.3), encoded by EC5412_RS13900 or WP_000954307.1.
- ATP + CoA + Fatty acid (Iso-C14:0) ⇌ AMP + fa1coa,Iso-C14:0 CoA Isotetradecanoyl-CoA + Diphosphate in the cytosol. fatty-acid--CoA ligase (ISO14) (EC 6.2.1.3), encoded by EC5412_RS13900 or WP_000954307.1.
- ATP + CoA + Fatty acid (Iso-C15:0) ⇌ AMP + fa3coa,Iso-C15:0 CoA Isopentadecanoyl-CoA + Diphosphate in the cytosol. fatty-acid--CoA ligase (ISO15) (EC 6.2.1.3), encoded by EC5412_RS13900 or WP_000954307.1.
- ATP + CoA + Fatty acid (iso-C16:0) ⇌ AMP + fa6coa,Iso-C16:0 CoA Isohexadecanoyl-CoA + Diphosphate in the cytosol. fatty-acid--CoA ligase (ISO16) (EC 6.2.1.3), encoded by EC5412_RS13900 or WP_000954307.1.
- ATP + CoA + Fatty acid (Iso-C17:0) ⇌ AMP + fa11coa, Iso-C17:0 CoA Isoheptadecanoyl-CoA + Diphosphate in the cytosol. fatty-acid--CoA ligase (ISO17) (EC 6.2.1.3), encoded by WP_000954307.1 or EC5412_RS13900.
- Acetoacetyl-CoA + H+ + NADH ⇌ (S)-3-hydroxybutanoyl-CoA(4-) + NAD+ in the cytosol. 3-hydroxyacyl-CoA dehydrogenase (acetoacetyl-CoA) (EC 1.1.1.35), encoded by (unknown gene and (EC5412_RS03095 or EC5412_RS10565)) or (EC5412_RS10565 or EC5412_RS03095).
- (S)-3-hydroxybutanoyl-CoA(4-) ⇌ crotonoyl-CoA(4-) + H2O in the cytosol. 3-hydroxyacyl-CoA dehydratase (3-hydroxybutanoyl-CoA) (EC 4.2.1.17), encoded by EC5412_RS10565 or EC5412_RS03095.
- 3-Oxohexanoyl-CoA + H+ + NADH ⇌ (S)-3-Hydroxyhexanoyl-CoA + NAD+ in the cytosol. 3-hydroxyacyl-CoA dehydrogenase (3-oxohexanoyl-CoA) (EC 1.1.1.35), encoded by (unknown gene and (EC5412_RS03095 or EC5412_RS10565)) or (EC5412_RS03095 or EC5412_RS10565).
- 3-Oxooctanoyl-CoA + H+ + NADH ⇌ (S)-3-Hydroxyoctanoyl-CoA + NAD+ in the cytosol. 3-hydroxyacyl-CoA dehydrogenase (3-oxooctanoyl-CoA) (EC 1.1.1.35), encoded by ((EC5412_RS03095 or EC5412_RS10565) and unknown gene) or (EC5412_RS10565 or EC5412_RS03095).
- (S)-3-Hydroxyoctanoyl-CoA ⇌ H2O + trans-Oct-2-enoyl-CoA in the cytosol. 3-hydroxyacyl-CoA dehydratase (3-hydroxyoctanoyl-CoA) (EC 4.2.1.17), encoded by EC5412_RS03095 or EC5412_RS10565.
- 3-Oxodecanoyl-CoA + H+ + NADH ⇌ (S)-3-Hydroxydecanoyl-CoA + NAD+ in the cytosol. 3-hydroxyacyl-CoA dehydrogenase (3-oxodecanoyl-CoA) (EC 1.1.1.35), encoded by (unknown gene and (EC5412_RS03095 or EC5412_RS10565)) or (EC5412_RS10565 or EC5412_RS03095).
- (S)-3-Hydroxydecanoyl-CoA ⇌ trans-Dec-2-enoyl-CoA + H2O in the cytosol. 3-hydroxyacyl-CoA dehydratase (3-hydroxydecanoyl-CoA) (EC 4.2.1.17), encoded by EC5412_RS03095 or EC5412_RS10565.
- 3-Oxododecanoyl-CoA + H+ + NADH ⇌ (S)-3-Hydroxydodecanoyl-CoA + NAD+ in the cytosol. 3-hydroxyacyl-CoA dehydrogenase (3-oxododecanoyl-CoA) (EC 1.1.1.35), encoded by (unknown gene and (EC5412_RS10565 or EC5412_RS03095)) or (EC5412_RS10565 or EC5412_RS03095).
- (S)-3-Hydroxydodecanoyl-CoA ⇌ trans-Dodec-2-enoyl-CoA + H2O in the cytosol. 3-hydroxyacyl-CoA dehydratase (3-hydroxydodecanoyl-CoA) (EC 4.2.1.17), encoded by EC5412_RS10565 or EC5412_RS03095.
- 3-Oxotetradecanoyl-CoA + H+ + NADH ⇌ (S)-3-Hydroxytetradecanoyl-CoA + NAD+ in the cytosol. 3-hydroxyacyl-CoA dehydrogenase (3-oxotetradecanoyl-CoA) (EC 1.1.1.35), encoded by ((EC5412_RS10565 or EC5412_RS03095) and unknown gene) or (EC5412_RS10565 or EC5412_RS03095).
- (S)-3-Hydroxytetradecanoyl-CoA ⇌ H2O + trans-Tetradec-2-enoyl-CoA in the cytosol. 3-hydroxyacyl-CoA dehydratase (3-hydroxytetradecanoyl-CoA) (EC 4.2.1.17), encoded by EC5412_RS03095 or EC5412_RS10565.
- 3-oxopalmitoyl-CoA(4-) + H+ + NADH ⇌ (S)-3-Hydroxyhexadecanoyl-CoA + NAD+ in the cytosol. 3-hydroxyacyl-CoA dehydrogenase (3-oxohexadecanoyl-CoA) (EC 1.1.1.35), encoded by ((EC5412_RS03095 or EC5412_RS10565) and unknown gene) or (EC5412_RS10565 or EC5412_RS03095).
- (S)-3-Hydroxyhexadecanoyl-CoA ⇌ H2O + trans-Hexadec-2-enoyl-CoA in the cytosol. 3-hydroxyacyl-CoA dehydratase (3-hydroxyhexadecanoyl-CoA) (EC 4.2.1.17), encoded by EC5412_RS03095 or EC5412_RS10565.
- (3S)-3-Hydroxyadipyl-CoA + NAD+ → H+ + NADH + 3-Oxoadipyl-CoA in the cytosol. 3-hydroxyadipyl-CoA dehydrogenase (NADH) (EC 1.1.1.35), encoded by (unknown gene and (EC5412_RS10565 or EC5412_RS03095)) or (EC5412_RS10565 or EC5412_RS03095).
- docosanoylcoa + H2O ⇌ CoA + Behenic acid + H+ in the cytosol. Palmitoyl Coenzyme A Hydrolase, encoded by WP_000419031.1 or EC5412_RS22935 or EC5412_RS11425.
- H2O + tetracosanoyl-CoA (n-C24:0CoA) ⇌ CoA + H+ + lignocerate in the cytosol. Palmitoyl Coenzyme A Hydrolase (EC 3.1.2.2), encoded by WP_000419031.1 or EC5412_RS11425 or EC5412_RS22935.
- H2O + nervonyl coenzyme A ⇌ CoA + H+ + nervonate in the cytosol. RE3237, encoded by WP_000419031.1 or EC5412_RS11425 or EC5412_RS22935.
- 11-cis-eicosenoyl-CoA + H2O ⇌ Eicosenoic acid + CoA + H+ in the cytosol. RE3238, encoded by EC5412_RS22935 or EC5412_RS11425 or WP_000419031.1.
- cis-13-docosenoyl-CoA + H2O ⇌ CoA + docosenoic acid (C22:1) + H+ in the cytosol. RE3239, encoded by WP_000419031.1 or EC5412_RS11425 or EC5412_RS22935.